One subsystem of iCB925 (desmondlun/MOST), a genome-scale metabolic model of an organism or community that the file does not name: 3 reactions and 6 genes.

1. ASAL2
   acser + seln → ac + selcys  (cytoplasm)
   Genes: Cbei_0577 or Cbei_4356

2. Selenate adenylyltransferase, EC 2.7.7.4
   atp + h + sel ⇌ adsel + ppi  (cytoplasm)
   Genes: Cbei_4186 or Cbei_4187

3. Selenomethionine adenosyltransferase, EC 2.5.1.6
   atp + h2o + selmeth → pi + ppi + seasmet  (cytoplasm)
   Genes: Cbei_0428 or Cbei_4050

Subsystem: Selenoamino acid metabolism